A KEGG organism pathway
Organism: Candidatus Chromulinivorax destructor (Prokaryotes > Bacteria > Bacteria incertae sedis > Chromulinivorax)
Genes are placed on KEGG's reference pathway by orthology. The organism may not use every step.
Only part of this genome's gene assignments is listed here.

Reactions
- UDP-N-acetyl-alpha-D-glucosamine => UDP-N-acetyl-3-(1-carboxyvinyl)-D-glucosamine. Phosphoenolpyruvate + UDP-N-acetyl-alpha-D-glucosamine <=> UDP-N-acetyl-3-(1-carboxyvinyl)-D-glucosamine + Orthophosphate (R00660, EC 2.5.1.7). Catalysed by UDP-N-acetylglucosamine 1-carboxyvinyltransferase: murA (C0J27_02025).
- UDP-N-acetyl-3-(1-carboxyvinyl)-D-glucosamine => UDP-N-acetylmuramate. UDP-N-acetylmuramate + NAD+ <=> UDP-N-acetyl-3-(1-carboxyvinyl)-D-glucosamine + NADH + H+ (R03191, EC 1.3.1.98). Catalysed by UDP-N-acetylmuramate dehydrogenase: murB (C0J27_03895).
- UDP-N-acetyl-3-(1-carboxyvinyl)-D-glucosamine => UDP-N-acetylmuramate. UDP-N-acetylmuramate + NADP+ <=> UDP-N-acetyl-3-(1-carboxyvinyl)-D-glucosamine + NADPH + H+ (R03192, EC 1.3.1.98). Catalysed by UDP-N-acetylmuramate dehydrogenase: murB.

The pathway described above: Biosynthesis of nucleotide sugars - Candidatus Chromulinivorax destructor
KEGG pathway cdes01250
Class: Pathway map
